Reactions with no subsystem in an organism or community that the file does not name (part 5 of 5)
Subsystem of IAI1 (PaulineGHG/aucomana), a genome-scale metabolic model of an organism or community that the file does not name. It holds 819 reactions and 839 genes.

reaction | equation | compartment | EC | gene rule | PMID
RXN0-4401: NADH pyrophosphatase | H2O + NADH => AMP + reduced β-nicotinamide D-ribonucleotide + 2 H+ | cytosol | - | ECIAI1_4211 | -
RXN0-5001: alpha-D-xyloside xylohydrolase | H2O + xylan => α-D-xylopyranose | cytosol | - | ECIAI1_3830 | -
RXN0-5052: RXN0-5051 | an aminopeptidase substrate + H2O => a peptide + a proteinogenic amino acid + 2 H+ | cytosol | - | ECIAI1_2451 | -
RXN0-5057 | α-Kdo-(2->4)-α-Kdo-(2->6)-lipid IVA (E. coli) + ADP-L-glycero-β-D-manno-heptose => H+ + heptosyl-Kdo2-lipid IVA + ADP | cytosol | - | ECIAI1_3793 | -
RXN0-5062: 2'-5' RNA ligase | a 5'-half-tRNA molecule with a 2',3'-cyclic phosphate end + a 3'-half-tRNA molecule with a 5'-OH end <=> a ligated tRNA with a 2'-5' linkage | cytosol | - | ECIAI1_0145 | -
RXN0-5065: phenylacetate pathway hotdog-fold thioesterase | 3,4-dihydroxyphenylacetyl-CoA + H2O => (3,4-dihydroxyphenyl)acetate + coenzyme A + H+ | cytosol | - | ECIAI1_1396 | -
RXN0-5100 | a DNA segment <=> a DNA segment in reverse orientation | cytosol | - | ECIAI1_4002 | -
RXN0-5101: N-ethylmaleimide reductase, FMN-linked | N-ethylmaleimide + NADPH + H+ => N-ethylsuccinimide + NADP+ | cytosol | - | ECIAI1_1702 | -
RXN0-5131: transposase | an insertion sequence element IS30 <=> an insertion sequence IS30 with integrated transposon | cytosol | - | (ECIAI1_2060) or (ECIAI1_0505) or (ECIAI1_0380 and ECIAI1_0747 and ECIAI1_2745) or (ECIAI1_1427) or (ECIAI1_0859 and ECIAI1_2409 and ECIAI1_4618 and ECIAI1_0835 and ECIAI1_2692 and ECIAI1_4379 and ECIAI1_0337) or (ECIAI1_0379 and ECIAI1_0746 and ECIAI1_2746) or (ECIAI1_0130) or (ECIAI1_2322) or (ECIAI1_3554) or (ECIAI1_0806) or (ECIAI1_1428 and ECIAI1_4438) or (ECIAI1_2381) or (ECIAI1_4439 and ECIAI1_1429 and ECIAI1_1862) or (ECIAI1_2061) or (ECIAI1_0258) or (ECIAI1_0543) or (ECIAI1_0250) | -
RXN0-5189: 3-methyl-adenine DNA glycosylase I, constitutive | an N3-methyladenine in DNA + H2O => an apurinic site within DNA + 3-methyladenine | cytosol | - | ECIAI1_3714 | -
RXN0-5190: membrane-bound lytic murein transglycosylase B | a peptidoglycan dimer (generic) => a lipid II + GlcNAc-1,6-anhydro-MurNAc-pentapeptide | cytosol | - | (ECIAI1_0219) or (ECIAI1_3096) or (ECIAI1_1211) or (ECIAI1_2793) or (ECIAI1_2613) or (ECIAI1_2966) | -
3.4.16.4-RXN: D-alanine carboxypeptidase | a lipid II + H2O => a N-acetylglucosamine--N-acetylmuramyl-(tetrapeptide) pyrophosphoryl-undecaprenol + D-alanine | cytosol | - | (ECIAI1_0615) or (ECIAI1_2080) or (ECIAI1_3330) or (ECIAI1_0878) or (ECIAI1_4387) or (ECIAI1_0615 and ECIAI1_0878) | -
RXN-14712: biosynthetic peptidoglycan transglycosylase | a peptidoglycan + a lipid II => a peptidoglycan + di-trans,octa-cis-undecaprenyl diphosphate | cytosol | - | (ECIAI1_0083) or (ECIAI1_0147) or (ECIAI1_3535) or (ECIAI1_3356) | -
3.2.1.17-RXN: muramidase | a peptidoglycan + H2O => a N-acetylmuramoyl-pentapeptide-diphosphoundecaprenol + N-Acetyl-D-glucosamine | cytosol | - | (ECIAI1_0777) or (ECIAI1_2650) or (ECIAI1_1597) or (ECIAI1_1117) | -
3.4.24.32-RXN: N-acetylmuramoyl-l-alanine amidase II | a peptidoglycan + H2O => ditrans,octacis-undecaprenyldiphospho-N-acetyl-(N-acetylglucosaminyl)muramate + a peptidoglycan pentapeptide | cytosol | - | (ECIAI1_2925) or (ECIAI1_4402) or (ECIAI1_2492) or (ECIAI1_0907) or (ECIAI1_0107) | -
RXN0-5204: aminopeptidase B | a PepB aminopeptidase substrate + H2O => a peptide + a proteinogenic amino acid | cytosol | - | ECIAI1_2575 | -
RXN0-5205: zinc, cobalt and lead efflux system | Zn2+ [cytosol] + ATP [cytosol] + H2O [cytosol] => Zn2+ [extracellular] + ADP [cytosol] + phosphate [cytosol] + H+ [cytosol] | several | - | ECIAI1_3616 | -
RXN0-5234: serine hydroxymethyltransferase | DL-allothreonine => glycine + acetaldehyde | cytosol | - | ECIAI1_2604 | -
RXN0-5295: cryptic phospho-beta-glucosidase B | arbutin 6-phosphate + H2O => β-D-glucose 6-phosphate + hydroquinone | cytosol | - | ECIAI1_3901 | -
RXN0-5297: cryptic phospho-beta-glucosidase B | salicin 6-phosphate + H2O => β-D-glucose 6-phosphate + salicyl alcohol | cytosol | - | ECIAI1_3901 | -
RXN0-5330-YEAST: NADH dehydrogenase, mitochondrial | H+ + ubiquinone-6 + NADH => NAD+ + ubiquinol-6 | cytosol | - | (ECIAI1_2362) or (ECIAI1_2357) or (ECIAI1_2360) or (ECIAI1_2350) or (ECIAI1_2359) or (ECIAI1_2356) or (ECIAI1_2351) or (ECIAI1_2353) or (ECIAI1_2358) or (ECIAI1_2355) or (ECIAI1_2354) or (ECIAI1_2361) or (ECIAI1_2352) | -
RXN0-5359: putative diguanylate cyclase | 2 GTP => cyclic di-3',5'-guanylate + 2 diphosphate | cytosol | - | (ECIAI1_1554) or (ECIAI1_0873) or (ECIAI1_2459) or (ECIAI1_0384) or (ECIAI1_1850) or (ECIAI1_3680) or (ECIAI1_1849) or (ECIAI1_1859) or (ECIAI1_1500) or (ECIAI1_1534) or (ECIAI1_2036) or (ECIAI1_2725) | -
RXN0-4181: modulator of Rnase II stability | cyclic di-3',5'-guanylate + H2O => H+ + 5'-phosphoguanylyl(3'→5')guanosine | cytosol | - | (ECIAI1_0313) or (ECIAI1_1310) or (ECIAI1_1499) or (ECIAI1_1884) | -
RXN0-5375: NADH-azoreductase, FMN-dependent | 2 H+ + methyl red + 2 NADH => anthranilate + N,N-dimethyl-1,4-phenylenediamine + 2 NAD+ | cytosol | - | ECIAI1_1407 | -
RXN0-5419: methylase for 50S ribosomal subunit protein L11 | a non-methylated ribosomal protein L11 + S-adenosyl-L-methionine => a methylated ribosomal protein L11 + S-adenosyl-L-homocysteine | cytosol | - | ECIAI1_3402 | -
RXN0-5462: GTP phosphohydrolase (vesicle-releasing) | GTP + H2O => phosphate + H+ + GDP | cytosol | - | (ECIAI1_2822) or (ECIAI1_4396) or (ECIAI1_0095) or (ECIAI1_4071) or (ECIAI1_3087) or (ECIAI1_3475) or (ECIAI1_3758) or (ECIAI1_3476) or (ECIAI1_4194) or (ECIAI1_2681) | -
RXN0-5509: toxin of the YafQ-DinJ toxin-antitoxin system | an mRNA + H2O => 2 an mRNA fragment | cytosol | - | ECIAI1_0265 | -
RXN0-5510: nucleotide hydrolase | a 5' triphospho-[mRNA] + H2O => a 5'-phospho-[mRNA] + diphosphate + H+ | cytosol | - | ECIAI1_2938 | -
RXN0-6277: biotin sulfoxide reductase | d-biotin d-sulfoxide + a reduced thioredoxin => biotin + an oxidized thioredoxin + H2O | cytosol | - | ECIAI1_3716 | -
RXN0-6359: thiosulfate:cyanide sulfurtransferase (rhodanese) | a sulfurated + hydrogen cyanide => thiocyanate + H+ + an unsulfurated | cytosol | - | (ECIAI1_3568) or (ECIAI1_1818) or (ECIAI1_3784) or (ECIAI1_1333) or (ECIAI1_1090) | -
RXN-18232 | thiocyanate <=> isothiocyanate | cytosol | - | - | -
RXN0-6382: Inosine 5'-triphosphate pyrophosphohydrolase | ITP + H2O => IMP + diphosphate + H+ | cytosol | - | ECIAI1_3087 | -
RXN0-6511: fused aldehyde dehydrogenase; enoyl-CoA hydratase | 2-oxepin-2(3H)-ylideneacetyl-CoA + NADP+ + 2 H2O => 3-oxo-5,6-didehydrosuberyl-CoA + NADPH + 2 H+ | cytosol | - | ECIAI1_1387 | -
RXN0-6515: 16S RNA m2G1207 methylase | S-adenosyl-L-methionine + a guanine966 in 16S rRNA => S-adenosyl-L-homocysteine + H+ + an N2-methylguanine966 in 16S rRNA | cytosol | - | (ECIAI1_3230) or (ECIAI1_4593) | -
RXN0-6521 | RNase E mRNA processing substrate + H2O => RNase E processing product mRNA + an mRNA fragment | cytosol | - | ECIAI1_1120 | -
RXN0-6522 | a 9S rRNA + 2 H2O => a 5S rRNA + 2 an rRNA fragment | cytosol | - | ECIAI1_1120 | -
RXN0-6523: ribonuclease G | RNase G degradation substrate mRNA + H2O => 2 an mRNA fragment | cytosol | - | (ECIAI1_3388) or (ECIAI1_1120) | -
RXN0-6524: ribonuclease II | H2O + RNase II poly-A substrate mRNA => RNase II substrate with no poly-A tail + AMP | cytosol | - | ECIAI1_1311 | -
RXN0-6525: binuclear zinc phosphodiesterase | mutated tRNA + H2O => a nucleoside 5'-monophosphate | cytosol | - | (ECIAI1_1311) or (ECIAI1_2346) | -
RXN0-6576: putative AdoMet-dependent methyltransferase | S-adenosyl-L-methionine + tellurite => methanetelluronate + S-adenosyl-L-homocysteine | cytosol | - | ECIAI1_1425 | -
RXN0-6722: NADH-azoreductase, FMN-dependent | 2 a quinone + NADH + H+ => NAD+ + 2 a semiquinone | cytosol | - | ECIAI1_1407 | -
RXN0-6973: alkanesulfonate monooxygenase, FMNH(2)-dependent | 1-butanesulfonate + FMNH2 + dioxygen => FMN + 2 H+ + 1-butanal + sulfite + H2O | cytosol | - | ECIAI1_0976 | -
RXN-9562 | norfuraneol + 1-butanal => (2E)-2-butylidene-4-hydroxy-5-methyl-3(2H)-furanone + H2O | cytosol | - | - | -
RXN0-6994: putative 6-phospho-beta-glucosidase | methyl β-D-glucoside 6-phosphate + H2O => β-D-glucose 6-phosphate + methanol | cytosol | - | (ECIAI1_3020 and ECIAI1_1546) or (ECIAI1_1794) or (ECIAI1_2808) or (ECIAI1_3901) or (ECIAI1_1546) or (ECIAI1_3020) | -
RXN0-6998 | S-adenosyl-L-methionine + adenine2030 in 23S rRNA => an N6-methyladenine2030 in 23S rRNA + H+ + S-adenosyl-L-homocysteine | cytosol | - | ECIAI1_3327 | -
RXN0-7022: UDP-N-acetylmuramate:L-alanyl-gamma-D-glutamyl- meso-diaminopimelate ligase | UDP-N-acetyl-α-D-muramate + L-alanyl-γ-D-glutamyl-meso-2,6-diaminopimeloyl-D-alanine + ATP => UDP-N-acetylmuramoyl-L-alanyl-γ-D-glutamyl-meso-2,6-diaminopimeloyl-D-alanine + ADP + phosphate + H+ | cytosol | - | ECIAI1_4465 | -
RXN0-7023 | RNase R degradation substrate RNA + H2O => a nucleoside 5'-monophosphate + a diribonucleotide | cytosol | - | ECIAI1_4412 | -
RXN0-7104: phenylacetate pathway hotdog-fold thioesterase | phenylacetyl-CoA + H2O => phenylacetate + coenzyme A + H+ | cytosol | - | ECIAI1_1396 | -
RXN0-7173: isoprenoid biosynthesis protein with amidotransferase-like domain | H2O + glyoxal => glycolate + H+ | cytosol | - | ECIAI1_3357 | -
RXN0-7283: nucleotide hydrolase | a 5' diphospho-[mRNA] + H2O => a 5'-phospho-[mRNA] + phosphate + H+ | cytosol | - | ECIAI1_2938 | -
RXN0-7291: pyrimidine (deoxy)nucleoside triphosphate pyrophosphohydrolase | ppGpp + 2 H2O => pGp + 2 phosphate + 2 H+ | cytosol | - | ECIAI1_1820 | -
RXN0-7385: nitroreductase A, NADPH-dependent, FMN-dependent | a quinone + NADPH + H+ => a quinol + NADP+ | cytosol | - | (ECIAI1_0890) or (ECIAI1_3176) | -
RXN1G01-46: putative amino acid racemase | L-glutamine <=> D-glutamine | cytosol | - | (ECIAI1_3084) or (ECIAI1_3519) | -
RXN1G01-65: cyclopropane fatty acyl phospholipid synthase (unsaturated-phospholipid methyltransferase) | S-adenosyl-L-methionine + a [phospholipid]-palmitoleate => S-adenosyl-L-homocysteine + H+ + a [phospholipid]-8-(2-hexylcyclopropyl)octanoate | cytosol | - | ECIAI1_1713 | -
RXN1YI0-16 | H+ [extracellular] + NADH [extracellular] + a plastoquinone [cytosol] => NAD+ [extracellular] + a plastoquinol [cytosol] | several | - | ECIAI1_3176 | -
RXN1ZN3-9: dethiobiotin synthetase | (7R,8S)-diaminononanoate + CO2 => (7R,8S)-8-amino-7-(carboxyamino)nonanoate + 2 H+ | cytosol | - | (ECIAI1_1643) or (ECIAI1_0813) | -
S-2-HYDROXY-ACID-OXIDASE-RXN: (S)-2-hydroxy-acid oxidase | dioxygen + an (S)-2-hydroxycarboxylate => hydrogen peroxide + a 2-oxo carboxylate | cytosol | - | (ECIAI1_3121) or (ECIAI1_0303) | -
SUGAR-PHOSPHATASE-RXN: sugar-phosphatase | a sugar phosphate + H2O => a sugar + phosphate | cytosol | - | (ECIAI1_2367) or (ECIAI1_0861) | -
TRANS-RXN-2: potassium translocating ATPase | H2O [cytosol] + K+ [extracellular] + ATP [cytosol] => ADP [cytosol] + phosphate [cytosol] + H+ [cytosol] + K+ [cytosol] | several | - | (ECIAI1_0674) or (ECIAI1_0672) or (ECIAI1_0673) | -
TRANS-RXN-238 | ATP [cytosol] + an (aminoalkyl)phosphonate [extracellular] + H2O [cytosol] => ADP [cytosol] + an (aminoalkyl)phosphonate [cytosol] + phosphate [cytosol] + H+ [cytosol] | several | - | ECIAI1_4335 | -
TRANS-RXN-250: Magnesium (Mg+2) ABC transporter (ubtake, periplasm) | ATP [cytosol] + Mg2+ [extracellular] + H2O [cytosol] => ADP [cytosol] + Mg2+ [cytosol] + H+ [cytosol] + phosphate [cytosol] | several | - | ECIAI1_4474 | -
TRANS-RXN-296: vitamin B12 transporter subunit : ATP-binding component of ABC superfamily | cob(I)inamide [extracellular] + ATP [cytosol] + H2O [cytosol] => cob(I)inamide [cytosol] + ADP [cytosol] + phosphate [cytosol] + H+ [cytosol] | several | - | ECIAI1_1765 | -
TRANS-RXN-324: proline betaine transport in via ABC system | ATP [cytosol] + H2O [cytosol] + L-proline betaine [extracellular] => L-proline betaine [cytosol] + ADP [cytosol] + phosphate [cytosol] + H+ [cytosol] | several | - | ECIAI1_2773 | -
TRANS-RXN-332: ribose ABC transporter | D-ribose [extracellular] + ATP [cytosol] + H2O [cytosol] => D-ribose [cytosol] + ADP [cytosol] + phosphate [cytosol] + H+ [cytosol] | several | - | (ECIAI1_3933) or (ECIAI1_2226) or (ECIAI1_1985) or (ECIAI1_1983) or (ECIAI1_1984) or (ECIAI1_0324) | -
TRANS-RXN-333: D-galactofuranose ABC transporter | D-galactofuranose [extracellular] + ATP [cytosol] + H2O [cytosol] => D-galactofuranose [cytosol] + ADP [cytosol] + phosphate [cytosol] + H+ [cytosol] | several | - | (ECIAI1_3933) or (ECIAI1_2226) or (ECIAI1_1985) or (ECIAI1_1983) or (ECIAI1_1984) or (ECIAI1_0324) | -
TRANS-RXN-334: D-galactose ABC transporter | D-galactose [extracellular] + ATP [cytosol] + H2O [cytosol] => D-galactose [cytosol] + ADP [cytosol] + phosphate [cytosol] + H+ [cytosol] | several | - | (ECIAI1_3933) or (ECIAI1_2226) or (ECIAI1_1985) or (ECIAI1_1983) or (ECIAI1_1984) or (ECIAI1_0324) | -
TRANS-RXN-366 | ATP [cytosol] + cefoperazone [cytosol] + H2O [cytosol] => ADP [cytosol] + cefoperazone [extracellular] + phosphate [cytosol] + H+ [cytosol] | several | - | (ECIAI1_0453) or (ECIAI1_0452) | -
TRANS-RXN-424: G protein coupled Fe2+ transport | Fe2+ [extracellular] + GTP [cytosol] + H2O [cytosol] => Fe2+ [cytosol] + GDP [cytosol] + phosphate [cytosol] + H+ [cytosol] | several | - | (ECIAI1_3552) or (ECIAI1_3551) | -
RXN0-1483: Fe(II):oxygen oxidoreductase | 4 Fe2+ + 4 H+ + dioxygen => 4 Fe3+ + 2 H2O | cytosol | - | (ECIAI1_0121) or (ECIAI1_0850) or (ECIAI1_3473) or (ECIAI1_1990) | -
TRANS-RXN-452: Lead (Pb+2) ABC transporter | Pb2+ [cytosol] + ATP [cytosol] + H2O [cytosol] => Pb2+ [extracellular] + ADP [cytosol] + phosphate [cytosol] + H+ [cytosol] | several | - | ECIAI1_3616 | -
TRANS-RXN0-454: TRANS-RXN0-454.cp | H2O [cytosol] + (2R,4S)-2-methyl-2,3,3,4-tetrahydroxytetrahydrofuran [extracellular] + ATP [cytosol] => ADP [cytosol] + (2R,4S)-2-methyl-2,3,3,4-tetrahydroxytetrahydrofuran [cytosol] + phosphate [cytosol] + H+ [cytosol] | several | - | ECIAI1_1525 | -
TRANS-RXN0-491: Putative ATP-binding component of ABC sugar transport system | H2O [cytosol] + α-D-galactofuranose [extracellular] + ATP [cytosol] => α-D-galactofuranose [cytosol] + phosphate [cytosol] + ADP [cytosol] + H+ [cytosol] | several | - | (ECIAI1_3933) or (ECIAI1_2226) or (ECIAI1_1985) or (ECIAI1_1983) or (ECIAI1_1984) or (ECIAI1_0324) | -
TRANS-RXN0-492: Putative ATP-binding component of ABC sugar transport system | β-D-galactofuranose [extracellular] + ATP [cytosol] + H2O [cytosol] => β-D-galactofuranose [cytosol] + ADP [cytosol] + phosphate [cytosol] + H+ [cytosol] | several | - | (ECIAI1_3933) or (ECIAI1_2226) or (ECIAI1_1985) or (ECIAI1_1983) or (ECIAI1_1984) or (ECIAI1_0324) | -
TRANS-RXN0-503: Maltotriose transport via ABC system | maltotriose [extracellular] + ATP [cytosol] + H2O [cytosol] => maltotriose [cytosol] + ADP [cytosol] + phosphate [cytosol] + H+ [cytosol] | several | - | ECIAI1_4264 | -
TRANS-RXN0-504: maltotetraose transport via ABC system | ATP [cytosol] + H2O [cytosol] + maltotetraose [extracellular] => ADP [cytosol] + phosphate [cytosol] + H+ [cytosol] + maltotetraose [cytosol] | several | - | ECIAI1_4264 | -
TRNA-GUANINE-N7--METHYLTRANSFERASE-RXN: tRNA (m7G46) methyltransferase, SAM-dependent | a guanine46 in tRNA + S-adenosyl-L-methionine => an N7-methylguanine46 in tRNA + S-adenosyl-L-homocysteine | cytosol | - | ECIAI1_3093 | -
TRNA-PSEUDOURIDINE-SYNTHASE-I-RXN: pseudouridylate synthase I | a uridine38-40 in tRNA => a pseudouridine38-40 in tRNA | cytosol | - | (ECIAI1_3316) or (ECIAI1_2900) or (ECIAI1_0058) or (ECIAI1_2846) or (ECIAI1_2395) | -
TRNA-URACIL-5--METHYLTRANSFERASE-RXN: tRNA (uracil-5-)-methyltransferase | S-adenosyl-L-methionine + a uracil54 in tRNA => S-adenosyl-L-homocysteine + a 5-methyluracil54 in tRNA + H+ | cytosol | - | ECIAI1_4175 | -
UDPSUGARHYDRO-RXN: bifunctional UDP-sugar hydrolase and 5'-nucleotidase | a UDP-sugar + H2O => UMP + an α-D-aldose 1-phosphate + 2 H+ | cytosol | - | ECIAI1_0483 | -
UNDECAPRENOL-KINASE-RXN: ATP:undecaprenol phosphotransferase | di-trans,octa-cis-undecaprenol + ATP => di-trans,octa-cis-undecaprenyl phosphate + ADP + H+ | cytosol | - | ECIAI1_3205 | -
2.4.1.78-RXN: UDP-glucose:phosphopolyprenol D-glucosyltransferase | UDP-α-D-glucose + di-trans,octa-cis-undecaprenyl phosphate => β-D-Glc-PP-Und + UDP | cytosol | - | ECIAI1_2330 | -
URKI-RXN: GTP:uridine 5'-phosphotransferase | GTP + uridine => H+ + UMP + GDP | cytosol | - | ECIAI1_2142 | -
VINYLACETYL-COA-DELTA-ISOMERASE-RXN: 4-hydroxyphenylacetate 3-monooxygenase large component | vinylacetyl-CoA => crotonyl-CoA | cytosol | - | ECIAI1_4567 | -
2.7.10.1-RXN: cryptic autophosphorylating protein tyrosine kinase Etk | ATP + a [protein]-L-tyrosine => a [protein]-L-tyrosine phosphate + H+ + ADP | cytosol | - | (ECIAI1_1022 and ECIAI1_2136) or (ECIAI1_1022) | -
PROTEIN-TYROSINE-PHOSPHATASE-RXN: protein-tyrosine phosphatase | a [protein]-L-tyrosine phosphate + H2O => phosphate + a [protein]-L-tyrosine | cytosol | - | (ECIAI1_2137) or (ECIAI1_1023) or (ECIAI1_1406) | -
RXN-16454 | a [protein]-L-tyrosine + 2 dioxygen => topaquinone + hydrogen peroxide + H+ | cytosol | - | - | -
2.7.13.1-RXN: ATP:protein-L-histidine N-pros-phosphotransferase | ATP + a [protein]-L-histidine => a [protein]-Nπ-phospho-L-histidine + H+ + ADP | cytosol | - | ECIAI1_0550 | -
RXN-15509: phosphoglyceromutase 1 | a [protein]-L-histidine + 2,3-diphospho-D-glycerate <=> a [protein]-Nπ-phospho-L-histidine + 2/3-phospho-D-glycerate | cytosol | - | (ECIAI1_0723) or (ECIAI1_3785) or (ECIAI1_4620) | -
RXN-15512: phosphoglyceromutase 1 | 2/3-phospho-D-glycerate + a [protein]-Nπ-phospho-L-histidine <=> 2,3-diphospho-D-glycerate + a [protein]-L-histidine | cytosol | - | (ECIAI1_0723) or (ECIAI1_3785) or (ECIAI1_4620) | -
RXN-15510: phosphoglyceromutase 1 | a [protein]-Nπ-phospho-L-histidine + 2-phospho-D-glycerate <=> a [protein]-L-histidine + 2,3-diphospho-D-glycerate | cytosol | - | (ECIAI1_3785) or (ECIAI1_0723) or (ECIAI1_4620) | -
2.7.13.2-RXN: ATP:protein-L-histidine N-tele-phosphotransferase | ATP + a [protein]-L-histidine => ADP + H+ + a [protein]-Nτ-phospho-L-histidine | cytosol | - | ECIAI1_4117 | -
RXN-17132: phosphohistidine phosphatase | a [protein]-Nτ-phospho-L-histidine + H2O => phosphate + a [protein]-L-histidine | cytosol | - | ECIAI1_2417 | -
2.7.13.3-RXN | a [protein]-L-histidine + ATP => a [protein]-N-phospho-L-histidine + ADP + H+ | cytosol | - | (ECIAI1_1167) or (ECIAI1_1244) or (ECIAI1_4624) or (ECIAI1_1660) or (ECIAI1_4068) or (ECIAI1_0550) or (ECIAI1_1975) or (ECIAI1_4342) or (ECIAI1_0603) or (ECIAI1_2300) or (ECIAI1_2154) or (ECIAI1_0671) or (ECIAI1_4218) or (ECIAI1_2894) or (ECIAI1_3358) or (ECIAI1_3174) or (ECIAI1_4117) or (ECIAI1_2517) | -
RXN-17133: phosphohistidine phosphatase | H2O + a [protein]-N-phospho-L-histidine => a [protein]-L-histidine + phosphate | cytosol | - | ECIAI1_2417 | -
RXN-17131: phosphohistidine phosphatase | a [protein]-Nπ-phospho-L-histidine + H2O => a [protein]-L-histidine + phosphate | cytosol | - | ECIAI1_2417 | -
3.1.11.2-RXN: exonuclease III | a [DNA]-3'-hydroxyl + H2O => a [DNA]-3'-hydroxyl + a 2'-deoxyribonucleoside 5'-monophosphate | cytosol | - | ECIAI1_1810 | -
3.1.11.3-RXN | a double stranded DNA + H2O => a double stranded DNA + a nucleoside 5'-monophosphate | cytosol | - | ECIAI1_0756 | -
3.1.21.1-RXN: putative DNase | a double stranded DNA + H2O => a 5'-phosphooligonucleotide | cytosol | - | (ECIAI1_3078) or (ECIAI1_3587) or (ECIAI1_0826) or (ECIAI1_4601) | -
3.1.21.4-RXN: putative type II restriction enzyme NmeDIP | a double stranded DNA + H2O => a double stranded DNA with 5'-terminal phosphate | cytosol | - | ECIAI1_4499 | -
5.99.1.3-RXN: DNA topoisomerase III | a double stranded DNA + ATP => a negatively supercoiled DNA + ADP + phosphate | cytosol | - | (ECIAI1_2309) or (ECIAI1_3877) or (ECIAI1_1824) or (ECIAI1_1294) | -
5.99.1.2-RXN: putative DNA topoisomerase | a negatively supercoiled DNA => a relaxed DNA | cytosol | - | (ECIAI1_3168) or (ECIAI1_1824) or (ECIAI1_3178) or (ECIAI1_1294) or (ECIAI1_3433) | -
RXN0-2605: exonuclease V (RecBCD complex) | a double stranded DNA + H2O => a 5'-phosphooligonucleotide | cytosol | - | (ECIAI1_2927) or (ECIAI1_2928) or (ECIAI1_2930) | -
RXN0-5039: DNA exonuclease X | a double stranded DNA + H2O => a single stranded DNA + a 5'-phosphomononucleotide | cytosol | - | ECIAI1_1916 | -
3.1.3.16-RXN: serine/threonine-specific protein phosphatase 1 | a [protein] (L-serine/L-threonine) phosphate + H2O => a [protein] Ser/Thr + phosphate | cytosol | - | (ECIAI1_1909) or (ECIAI1_2829) | -
PROTEIN-KINASE-RXN: 2.7.11.13-RXN | a [protein] Ser/Thr + ATP => a [protein] (L-serine/L-threonine) phosphate + H+ + ADP | cytosol | - | (ECIAI1_2564) or (ECIAI1_1847) or (ECIAI1_0965) or (ECIAI1_4058) | -
3.2.1.1-RXN: cytoplasmic alpha-amylase | H2O + starch => maltose + glucose | cytosol | - | (ECIAI1_3738) or (ECIAI1_2013) or (ECIAI1_2753) | -
ALPHA-AMYL-RXN: cytoplasmic alpha-amylase | a (1→4)-α-D-glucan + H2O => a (1→4)-α-D-glucan | cytosol | - | (ECIAI1_3738) or (ECIAI1_2013) or (ECIAI1_2753) | -
MALTODEXGLUCOSID-RXN: alpha-glucosidase | a (1→4)-α-D-glucan + H2O => a (1→4)-α-D-glucan + D-glucopyranose | cytosol | - | (ECIAI1_0403 and ECIAI1_1931) or (ECIAI1_3830) or (ECIAI1_4078) | -
RXN-7710: 1,4-alpha-glucan branching enzyme | a (1→4)-α-D-glucan => starch | cytosol | - | ECIAI1_3578 | -
RXN-1823: cytoplasmic alpha-amylase | starch + H2O => a large-branched glucan | cytosol | - | (ECIAI1_3738) or (ECIAI1_2013) or (ECIAI1_2753) | -
RXN0-5181: cytoplasmic alpha-amylase | a (1→4)-α-D-glucan + H2O => a (1→4)-α-D-glucan + maltohexaose | cytosol | - | (ECIAI1_3738) or (ECIAI1_2013) or (ECIAI1_2753) | -
CHER-RXN: chemotaxis regulator, protein-glutamate methyltransferase | S-adenosyl-L-methionine + a [protein]-α-L-glutamate => S-adenosyl-L-homocysteine + a [protein]-L-glutamate-O5-methyl-ester | cytosol | - | ECIAI1_1971 | -
MCPMETEST-RXN: fused chemotaxis regulator; protein-glutamate methylesterase in two-component regulatory system with CheA | a [protein]-L-glutamate-O5-methyl-ester + H2O => a [protein]-α-L-glutamate + methanol + H+ | cytosol | - | ECIAI1_1970 | -
DEPHOSICITDEHASE-RXN: dephosphorylation of isocitrate dehydrogenase enzyme | a phosphorylated isocitrate dehydrogenase + H2O => an isocitrate dehydrogenase + phosphate | cytosol | - | ECIAI1_4237 | -
PHOSICITDEHASE-RXN: isocitrate dehydrogenase kinase/phosphatase | an isocitrate dehydrogenase + ATP <=> a phosphorylated isocitrate dehydrogenase + ADP | cytosol | - | ECIAI1_4237 | -
GSADENYLATION-RXN: fused deadenylyltransferase; adenylyltransferase for glutamine synthetase | ATP + a [glutamine-synthetase]-L-tyrosine => a [glutamine synthetase]-O4-(5'-adenylyl)-L-tyrosine + diphosphate | cytosol | - | ECIAI1_3200 | -
GSDEADENYLATION-RXN: fused deadenylyltransferase; adenylyltransferase for glutamine synthetase | a [glutamine synthetase]-O4-(5'-adenylyl)-L-tyrosine + phosphate => a [glutamine-synthetase]-L-tyrosine + ADP | cytosol | - | ECIAI1_3200 | -
HYDROXYLAMINE-REDUCTASE-RXN: ammonia:(acceptor) oxidoreductase | H+ + a reduced unknown two electron carrier + hydroxylamine => ammonium + H2O + an oxidized unknown electron carrier | cytosol | - | ECIAI1_0913 | -
RXN-7563: D-amino acid dehydrogenase | D-arginine + H2O + an oxidized unknown electron carrier => 5-guanidino-2-oxopentanoate + ammonium + a reduced unknown two electron carrier | cytosol | - | ECIAI1_1206 | -
RXN-14480: isopentenyl-adenosine A37 tRNA methylthiolase | S-adenosyl-L-methionine + N6-(3-methylbut-2-en-1-yl)-adenosine37 in tRNA + a sulfurated + a reduced unknown two electron carrier => N6-(3-methylbut-2-en-1-yl)-2-thioadenosine37 in tRNA + an unsulfurated + 5'-deoxyadenosine + L-methionine + an oxidized unknown electron carrier + H+ | cytosol | - | (ECIAI1_0696) or (ECIAI1_0645) | -
RXN-14481: isopentenyl-adenosine A37 tRNA methylthiolase | S-adenosyl-L-methionine + N6-(3-methylbut-2-en-1-yl)-2-thioadenosine37 in tRNA => N6-(3-methylbut-2-en-1-yl)-2-(methylsulfanyl)adenosine37 in tRNA + S-adenosyl-L-homocysteine + H+ | cytosol | - | (ECIAI1_0696) or (ECIAI1_0645) | -
RXN-15119 | tellurite + a reduced unknown two electron carrier => Te0 + an oxidized unknown electron carrier | cytosol | - | ECIAI1_1470 | -
RXN0-5063: isopentenyl-adenosine A37 tRNA methylthiolase | 2 S-adenosyl-L-methionine + N6-(3-methylbut-2-en-1-yl)-adenosine37 in tRNA + a sulfurated + a reduced unknown two electron carrier => N6-(3-methylbut-2-en-1-yl)-2-(methylsulfanyl)adenosine37 in tRNA + S-adenosyl-L-homocysteine + an unsulfurated + 5'-deoxyadenosine + L-methionine + an oxidized unknown electron carrier + 2 H+ | cytosol | - | (ECIAI1_0696) or (ECIAI1_0645) | -
SELENOCYSTEINE-LYASE-RXN: selenocysteine lyase, PLP-dependent | L-selenocysteine + a reduced unknown two electron carrier => L-alanine + selenide + an oxidized unknown electron carrier + 2 H+ | cytosol | - | ECIAI1_1732 | -
RNA-3-PHOSPHATE-CYCLASE-RXN: RNA 3'-terminal phosphate cyclase | an [RNA]-3'-ribonucleoside-3'-phosphate + ATP => an [RNA]-3'-ribonucleoside-2',3'-cyclophosphate + diphosphate + AMP | cytosol | - | ECIAI1_3563 | -
RXN-17911 | an [RNA]-3'-ribonucleoside-2',3'-cyclophosphate + H2O => an [RNA]-3'-ribonucleoside-3'-phosphate + H+ | cytosol | - | - | -
RXN-17931: RNA 3'-terminal phosphate cyclase | an [RNA 3'-phosphate cyclase]-Nτ-(5'-adenylyl)-L-histidine + an [RNA]-3'-ribonucleoside-3'-phosphate + H+ => an [RNA]-3'-ribonucleoside-3'-(5'-diphosphoadenosine) + an [RNA 3'-phosphate cyclase]-L-histidine | cytosol | - | ECIAI1_3563 | -
RXN-17930: RNA 3'-terminal phosphate cyclase | an [RNA 3'-phosphate cyclase]-L-histidine + ATP => an [RNA 3'-phosphate cyclase]-Nτ-(5'-adenylyl)-L-histidine + diphosphate | cytosol | - | ECIAI1_3563 | -
RXN-17928: RNA 3'-terminal phosphate cyclase | an [RNA]-3'-ribonucleoside-3'-(5'-diphosphoadenosine) => an [RNA]-3'-ribonucleoside-2',3'-cyclophosphate + AMP + H+ | cytosol | - | ECIAI1_3563 | -
RXN-14118: 2'-deoxycytidine 5'-triphosphate deaminase | H+ + CTP + H2O => UTP + ammonium | cytosol | - | ECIAI1_2141 | -
RXN-14325: CTP synthetase | ATP + ammonium + UTP => ADP + phosphate + CTP + 2 H+ | cytosol | - | ECIAI1_2888 | -
RXN-20524: CDP-diglyceride synthase | CTP + a 1-acyl-2-arachidonoyl-sn-glycerol 3-phosphate + H+ => a CDP-1-acyl-2-arachidonoyl-glycerol + diphosphate | cytosol | - | (ECIAI1_0174) or (ECIAI1_1404) | -
RXN-21264: anaerobic ribonucleoside-triphosphate reductase | CTP + a reduced thioredoxin => dCTP + an oxidized thioredoxin + H2O | cytosol | - | ECIAI1_4470 | -
RXN0-5515: CDP-diglyceride synthase | a 2,3,4-saturated 1,2-diacyl-sn-glycerol 3-phosphate + H+ + CTP => diphosphate + a CDP-2,3,4-saturated-diacylglycerol | cytosol | - | (ECIAI1_1404) or (ECIAI1_0174) | -
RXN0-7080 | CTP + 2 hydroxyl radical => 5-hydroxy-CTP + H2O | cytosol | - | - | -
TRNA-CYTIDYLYLTRANSFERASE-RXN: fused tRNA nucleotidyl transferase; 2'3'-cyclic phosphodiesterase and 2'nucleotidase and phosphatase | a tRNA precursor + 2 CTP + ATP => a tRNA containing a 3' CCA end + 3 diphosphate | cytosol | - | ECIAI1_3204 | -
RXN-21265: anaerobic ribonucleoside-triphosphate reductase | UTP + a reduced thioredoxin => dUTP + an oxidized thioredoxin + H2O | cytosol | - | ECIAI1_4470 | -
RXN0-7378: uridylyltransferase | PIIPROTEIN-CPLX + UTP => CPLX0-8568 + diphosphate | cytosol | - | ECIAI1_0164 | -
RXN0-801: uridylyltransferase | PROTEIN-PII2 + UTP => diphosphate + URIDYLYL-PII2 | cytosol | - | ECIAI1_0164 | -
URITRANS-RXN: uridylyltransferase | a PII protein + UTP <=> a uridylylated PII protein + diphosphate | cytosol | - | ECIAI1_0164 | -
RXN-16424: phosphoglucosamine mutase | a phosphorylated phosphoglucosamine mutase + D-glucosamine 6-phosphate <=> glucosamine 1,6-diphosphate + a phosphoglucosamine mutase | cytosol | - | ECIAI1_3324 | -
RXN0-7139: phosphoglucosamine mutase | glucosamine 1,6-diphosphate + a phosphoglucosamine mutase <=> α-D-glucosamine 1-phosphate + a phosphorylated phosphoglucosamine mutase | cytosol | - | ECIAI1_3324 | -
RXN-17391: lytic murein endotransglycosylase E | a mature peptidoglycan(n) (meso-DAP containing) => a mature peptidoglycan(n) (meso-DAP containing) + GlcNAc-1,6-anhMurNAc-L-Ala-γ-D-Glu-DAP-D-Ala | cytosol | - | (ECIAI1_2923) or (ECIAI1_3096) or (ECIAI1_2793) or (ECIAI1_1211) or (ECIAI1_2613) or (ECIAI1_0219) or (ECIAI1_2966) | -
RXN-18082: beta N-acetyl-glucosaminidase | chitin + H2O => chitin + N-Acetyl-D-glucosamine | cytosol | - | ECIAI1_1144 | -
RXN-18702: 3-mercaptopyruvate sulfurtransferase | 2-oxo-3-sulfanylpropanoate + a [3-mercaptopyruvate sulfurtransferase]-L-cysteine => a [3-mercaptopyruvate sulfurtransferase]-S-sulfanyl-L-cysteine + pyruvate | cytosol | - | ECIAI1_2573 | -
RXN-18703: 3-mercaptopyruvate sulfurtransferase | a reduced thioredoxin + a [3-mercaptopyruvate sulfurtransferase]-S-sulfanyl-L-cysteine => hydrogen sulfide + an oxidized thioredoxin + a [3-mercaptopyruvate sulfurtransferase]-L-cysteine | cytosol | - | ECIAI1_2573 | -
RXN-19953 | an organic hydroperoxide + a [2-Cys peroxiredoxin] with reduced L-cysteine residues => a [2-Cys peroxiredoxin] with hydroxylated L-cysteine + an alcohol | cytosol | - | (ECIAI1_2531) or (ECIAI1_0591) or (ECIAI1_1349) or (ECIAI1_0590) | -
RXN-19954 | a [2-Cys peroxiredoxin] with hydroxylated L-cysteine => a [2-Cys peroxiredoxin] with a disulfide bond + H2O | cytosol | - | (ECIAI1_2531) or (ECIAI1_0591) or (ECIAI1_1349) or (ECIAI1_0590) | -
RXN-20692 | a [2-Cys peroxiredoxin] with a disulfide bond + a reduced => a [2-Cys peroxiredoxin] with reduced L-cysteine residues + an oxidized | cytosol | - | (ECIAI1_0591) or (ECIAI1_0590) | -
RXN0-5468 | a reduced thioredoxin + a [2-Cys peroxiredoxin] with a disulfide bond => an oxidized thioredoxin + a [2-Cys peroxiredoxin] with reduced L-cysteine residues | cytosol | - | (ECIAI1_2531) or (ECIAI1_1349) | -
RXN-22001: NADH:flavorubredoxin oxidoreductase | NADH + 2 an oxidized flavorubredoxin => NAD+ + 2 a reduced flavorubredoxin + H+ | cytosol | - | ECIAI1_2803 | -
RXN0-2721: flavorubredoxin oxidoreductase | 2 a reduced flavorubredoxin + 2 nitric oxide + 2 H+ => 2 an oxidized flavorubredoxin + nitrous oxide + H2O | cytosol | - | ECIAI1_2802 | -